Pathway: Glycerolipid metabolism - Chlamydia psittaci 02DC15
KEGG pathway chi00561
Organism: Chlamydia psittaci 02DC15 (Prokaryotes > Bacteria > Chlamydiota > Chlamydia)
Genes are placed on KEGG's reference pathway by orthology. The organism may not use every step.
Only part of this genome's gene assignments is listed here.
Class: Metabolism > Lipid metabolism

Triacylglycerol biosynthesis (module M00089, partly present):
1. sn-Glycerol 3-phosphate => 1-Acyl-sn-glycerol 3-phosphate. sn-Glycerol 3-phosphate + Acyl-CoA <=> 1-Acyl-sn-glycerol 3-phosphate + CoA (R00851, EC 2.3.1.15). Catalysed by glycerol-3-phosphate O-acyltransferase: CPS0B_0867.
2. 1-Acyl-sn-glycerol 3-phosphate => Phosphatidate. Phosphatidate + CoA <=> 1-Acyl-sn-glycerol 3-phosphate + Acyl-CoA (R02241, EC 2.3.1.51). Catalysed by 1-acyl-sn-glycerol-3-phosphate acyltransferase: CPS0B_0197, CPS0B_0900.
3. Phosphatidate => 1,2-Diacyl-sn-glycerol. Reaction R02239.
4. 1,2-Diacyl-sn-glycerol => Triacylglycerol. Reaction R02251.

Further reactions:
  Acyl-[acyl-carrier protein] => Acyl phosphate. Acyl-[acyl-carrier protein] + Orthophosphate <=> Acyl phosphate + Acyl-carrier protein (R12240, EC 2.3.1.274). Catalysed by phosphate acyltransferase: plsX (CPS0B_0863).
